# Biosynthesis of nucleotide sugars - Capnocytophaga cynodegmi
KEGG pathway ccyn01250
Organism: Capnocytophaga cynodegmi (Prokaryotes > Bacteria > Bacteroidota > Capnocytophaga)
The steps and any description are KEGG's general ones. This genome's genes are matched to them by orthology.
Only part of this genome's gene assignments is listed here.
Class: Pathway map

CMP-KDO biosynthesis, ribulose-5P => CMP-KDO (module M00063, complete in this genome)
1) D-Ribulose 5-phosphate => D-Arabinose 5-phosphate. D-Arabinose 5-phosphate <=> D-Ribulose 5-phosphate (R01530, EC 5.3.1.13). Catalysed by arabinose-5-phosphate isomerase: CGC48_09625.
2) D-Arabinose 5-phosphate => 3-Deoxy-D-manno-octulosonate 8-phosphate. 3-Deoxy-D-manno-octulosonate 8-phosphate + Orthophosphate <=> Phosphoenolpyruvate + D-Arabinose 5-phosphate + H2O (R03254, EC 2.5.1.55). Catalysed by 2-dehydro-3-deoxyphosphooctonate aldolase (KDO 8-P synthase): CGC48_01380.
3) 3-Deoxy-D-manno-octulosonate 8-phosphate => 3-Deoxy-D-manno-octulosonate. 3-Deoxy-D-manno-octulosonate 8-phosphate + H2O <=> 3-Deoxy-D-manno-octulosonate + Orthophosphate (R03350, EC 3.1.3.45). Catalysed by 3-deoxy-D-manno-octulosonate 8-phosphate phosphatase (KDO 8-P phosphatase): CGC48_00400.
4) 3-Deoxy-D-manno-octulosonate => CMP-3-deoxy-D-manno-octulosonate. CTP + 3-Deoxy-D-manno-octulosonate <=> Diphosphate + CMP-3-deoxy-D-manno-octulosonate (R03351, EC 2.7.7.38). Catalysed by 3-deoxy-manno-octulosonate cytidylyltransferase (CMP-KDO synthetase): kdsB (CGC48_01430).

dTDP-L-Rha biosynthesis, Glc-1P => dTDP-L-Rha (module M00793, complete in this genome)
1) D-Glucose 1-phosphate => dTDP-glucose. dTTP + D-Glucose 1-phosphate <=> Diphosphate + dTDP-glucose (R02328, EC 2.7.7.24). Catalysed by glucose-1-phosphate thymidylyltransferase: rfbA (CGC48_07595).
2) dTDP-glucose => dTDP-4-oxo-6-deoxy-D-glucose. dTDP-glucose <=> dTDP-4-oxo-6-deoxy-D-glucose + H2O (R06513, EC 4.2.1.46). Catalysed by dTDP-glucose 4,6-dehydratase: rfbB (CGC48_07565).
3) dTDP-4-oxo-6-deoxy-D-glucose <=> dTDP-4-dehydro-beta-L-rhamnose (R06514, EC 5.1.3.13). Catalysed by dTDP-4-dehydrorhamnose 3,5-epimerase: rfbC (CGC48_07580).
4) dTDP-4-dehydro-beta-L-rhamnose => dTDP-L-rhamnose. dTDP-L-rhamnose + NADP+ <=> dTDP-4-dehydro-beta-L-rhamnose + NADPH + H+ (R02777, EC 1.1.1.133). Catalysed by dTDP-4-dehydrorhamnose reductase: rfbD (CGC48_07575).

UDP-GalNAcA biosynthesis, UDP-GlcNAc => UDP-GalNAcA (module M01036, complete in this genome)
1) UDP-N-acetyl-alpha-D-glucosamine => UDP-N-acetyl-2-amino-2-deoxy-D-glucuronate. UDP-N-acetyl-alpha-D-glucosamine + 2 NAD+ + H2O <=> UDP-N-acetyl-2-amino-2-deoxy-D-glucuronate + 2 NADH + 2 H+ (R00421, EC 1.1.1.136). Catalysed by UDP-N-acetyl-D-glucosamine/UDP-N-acetyl-D-galactosamine dehydrogenase: CGC48_07380.
2) UDP-N-acetyl-2-amino-2-deoxy-D-glucuronate <=> UDP-N-acetyl-D-galactosaminuronic acid (R08706, EC 5.1.3.45). Catalysed by UDP-N-acetylglucosamine/UDP-N-acetyl-alpha-D-glucosaminouronate 4-epimerase: CGC48_07385.
3) From the substrate of step 1: UDP-N-acetyl-alpha-D-glucosamine <=> UDP-N-acetyl-D-galactosamine (R00418, EC 5.1.3.7). Catalysed by UDP-N-acetylglucosamine/UDP-N-acetyl-alpha-D-glucosaminouronate 4-epimerase: CGC48_07385.
4) UDP-N-acetyl-D-galactosamine => UDP-N-acetyl-D-galactosaminuronic acid. UDP-N-acetyl-D-galactosamine + 2 NAD+ + H2O <=> UDP-N-acetyl-D-galactosaminuronic acid + 2 NADH + 2 H+ (R06894, EC 1.1.1.-). Catalysed by UDP-N-acetyl-D-glucosamine/UDP-N-acetyl-D-galactosamine dehydrogenase: CGC48_07380.

GDP-Man biosynthesis, Fru-6P => GDP-Man (module M01000, complete in this genome)
1) D-Fructose 6-phosphate <=> D-Mannose 6-phosphate. D-Mannose 6-phosphate <=> D-Fructose 6-phosphate (R00772, EC 5.3.1.8). Catalysed by mannose-6-phosphate isomerase: CGC48_01820.
2) D-Mannose 6-phosphate <=> D-Mannose 1-phosphate (R01818, EC 5.4.2.8). Catalysed by phosphomannomutase: glmM (CGC48_00575).
3) D-Mannose 1-phosphate => GDP-mannose. GTP + D-Mannose 1-phosphate <=> Diphosphate + GDP-mannose (R00885, EC 2.7.7.13). Catalysed by mannose-1-phosphate guanylyltransferase: CGC48_00565.

UDP-MurNAc biosynthesis, Fru-6P => UDP-MurNAc (module M00995, partly present)
1) D-Fructose 6-phosphate => D-Glucosamine 6-phosphate. L-Glutamine + D-Fructose 6-phosphate <=> L-Glutamate + D-Glucosamine 6-phosphate (R00768, EC 2.6.1.16). Catalysed by glutamine---fructose-6-phosphate transaminase (isomerizing): glmS (CGC48_11410).
2) D-Glucosamine 6-phosphate => alpha-D-Glucosamine 1-phosphate. Reaction R02060.
3) alpha-D-Glucosamine 1-phosphate => N-Acetyl-alpha-D-glucosamine 1-phosphate. Reaction R05332.
4) N-Acetyl-alpha-D-glucosamine 1-phosphate => UDP-N-acetyl-alpha-D-glucosamine. Reaction R00416.
5) UDP-N-acetyl-alpha-D-glucosamine => UDP-N-acetyl-3-(1-carboxyvinyl)-D-glucosamine. Phosphoenolpyruvate + UDP-N-acetyl-alpha-D-glucosamine <=> UDP-N-acetyl-3-(1-carboxyvinyl)-D-glucosamine + Orthophosphate (R00660, EC 2.5.1.7). Catalysed by UDP-N-acetylglucosamine 1-carboxyvinyltransferase: murA (CGC48_10580).
6) UDP-N-acetyl-3-(1-carboxyvinyl)-D-glucosamine => UDP-N-acetylmuramate. UDP-N-acetylmuramate + NAD+ <=> UDP-N-acetyl-3-(1-carboxyvinyl)-D-glucosamine + NADH + H+ (R03191, EC 1.3.1.98). Catalysed by UDP-N-acetylmuramate dehydrogenase: CGC48_00305. Alternatively: UDP-N-acetylmuramate + NADP+ <=> UDP-N-acetyl-3-(1-carboxyvinyl)-D-glucosamine + NADPH + H+ (R03192, EC 1.3.1.98). Catalysed by UDP-N-acetylmuramate dehydrogenase: CGC48_00305.

Further reactions
  UDP-2-acetamido-2-deoxy-alpha-D-ribo-hex-3-uluronate => UDP-2-acetamido-3-amino-2,3-dideoxy-alpha-D-glucuronate. UDP-2-acetamido-2-deoxy-alpha-D-ribo-hex-3-uluronate + L-Glutamate <=> UDP-2-acetamido-3-amino-2,3-dideoxy-alpha-D-glucuronate + 2-Oxoglutarate (R10141, EC 2.6.1.98). Catalysed by UDP-2-acetamido-2-deoxy-ribo-hexuluronate aminotransferase: CGC48_04875.
  alpha-D-Glucose 6-phosphate => D-Glucose 1-phosphate. D-Glucose 1-phosphate <=> alpha-D-Glucose 6-phosphate (R00959, EC 5.4.2.2). Catalysed by phosphoglucomutase: CGC48_02860.
  UDP-glucose => UDP-glucuronate. UDP-glucose + H2O + 2 NAD+ <=> UDP-glucuronate + 2 NADH + 2 H+ (R00286, EC 1.1.1.22). Catalysed by UDPglucose 6-dehydrogenase: CGC48_07650.
  alpha-D-Galactose => alpha-D-Galactose 1-phosphate. ATP + alpha-D-Galactose <=> ADP + alpha-D-Galactose 1-phosphate (R01092, EC 2.7.1.6). Catalysed by galactokinase: CGC48_10555.
  UDP-glucose <=> UDP-alpha-D-galactose (R00291, EC 5.1.3.2). Catalysed by UDP-glucose 4-epimerase: galE (CGC48_04035), CGC48_07645.
  alpha-D-Glucose 6-phosphate <=> D-Fructose 6-phosphate (R13199, EC 5.3.1.9). Catalysed by glucose-6-phosphate isomerase: CGC48_04495.
  D-Fructose => D-Fructose 6-phosphate. ATP + D-Fructose <=> ADP + D-Fructose 6-phosphate (R00760, EC 2.7.1.4). Catalysed by fructokinase: CGC48_02720, CGC48_03545.

Modules complete in this genome
  CMP-KDO biosynthesis, ribulose-5P => CMP-KDO (M00063)
  dTDP-L-Rha biosynthesis, Glc-1P => dTDP-L-Rha (M00793)
  UDP-GalNAcA biosynthesis, UDP-GlcNAc => UDP-GalNAcA (M01036)
  GDP-Man biosynthesis, Fru-6P => GDP-Man (M01000)
